Glycolysis / Gluconeogenesis in Prevotella salivae DSM 15606
Subsystem of EMBL GEMs Prevotella salivae DSM 15606, a genome-scale metabolic model of Prevotella salivae DSM 15606. It holds 17 reactions and 19 genes.
The model file names no subsystems; reactions are grouped by the subsystem or pathway that their identifiers have in BiGG, VMH, KEGG or MetaCyc, so a group may be only a fragment of its pathway.

1. Enolase (ENO), EC 4.2.1.11
   D-Glycerate 2-phosphate <-> H2O + Phosphoenolpyruvate  (cytosol)
   Genes: WP_007135123.1

2. Pyruvate kinase (PYK), EC 2.7.1.40
   ADP + H+ + Phosphoenolpyruvate -> ATP + Pyruvate  (cytosol)
   Genes: WP_007133478.1 or WP_007134959.1

3. Glucose 6 phosphate isomerase (G6PI3), EC 5.3.1.9
   Beta D glucose 6 phosphate <-> D-Fructose 6-phosphate  (cytosol)

4. Phosphofructokinase (PFK), EC 2.7.1.11
   ATP + D-Fructose 6-phosphate -> ADP + D-Fructose 1,6-bisphosphate + H+  (cytosol)
   Genes: WP_007133521.1

5. Fructose-bisphosphate aldolase (FBA), EC 4.1.2.13
   D-Fructose 1,6-bisphosphate <-> Dihydroxyacetone phosphate + Glyceraldehyde 3-phosphate  (cytosol)
   Genes: WP_007134446.1

6. Triose-phosphate isomerase (TPI), EC 5.3.1.1
   Dihydroxyacetone phosphate <-> Glyceraldehyde 3-phosphate  (cytosol)
   Genes: WP_007134518.1 or WP_007135945.1

7. Glyceraldehyde-3-phosphate dehydrogenase (GAPD), EC 1.2.1.59
   Glyceraldehyde 3-phosphate + Nicotinamide adenine dinucleotide + Phosphate <-> 3-Phospho-D-glyceroyl phosphate + H+ + Nicotinamide adenine dinucleotide - reduced  (cytosol)
   Genes: WP_007134086.1

8. Phosphoglycerate kinase (PGK), EC 2.7.2.3
   3-Phospho-D-glycerate + ATP <-> 3-Phospho-D-glyceroyl phosphate + ADP  (cytosol)
   Genes: WP_007135945.1

9. Fructose-bisphosphatase (FBP), EC 3.1.3.11
   D-Fructose 1,6-bisphosphate + H2O -> D-Fructose 6-phosphate + Phosphate  (cytosol)
   Genes: WP_007133792.1

10. Phosphofructokinase (ppi-dependent (PFK_ppi), EC 2.7.1.90
   D-Fructose 6-phosphate + Diphosphate -> D-Fructose 1,6-bisphosphate + H+ + Phosphate  (cytosol)
   Genes: WP_007133749.1

11. Glucose-6-phosphate isomerase (PGI), EC 5.3.1.9
   D-Glucose 6-phosphate <-> D-Fructose 6-phosphate  (cytosol)
   Genes: WP_007135480.1

12. Phosphoglycerate mutase (PGM), EC 5.4.2.12
   D-Glycerate 2-phosphate <-> 3-Phospho-D-glycerate  (cytosol)
   Genes: WP_007133401.1 or WP_007134733.1

13. Glucose-6-phosphate phosphatase (G6PP), EC 3.1.3.9
   D-Glucose 6-phosphate + H2O -> D-Glucose + Phosphate  (cytosol)
   Genes: WP_007136107.1 or WP_081457469.1

14. Hexokinase (D-glucose:ATP) (HEX1), EC 2.7.1.2
   ATP + D-Glucose -> ADP + D-Glucose 6-phosphate + H+  (cytosol)
   Genes: WP_007135061.1

15. Glycogen phosphorylase (GLCP)
   Glycogen + Phosphate -> D-Glucose 1-phosphate  (cytosol)
   Genes: WP_007135901.1 or WP_044079071.1

16. Glucose-1-phosphate adenylyltransferase (GLGC), EC 2.7.7.27
   ATP + D-Glucose 1-phosphate + H+ -> ADPglucose + Diphosphate  (cytosol)

17. Glycogen synthase (ADPGlc) (GLCS1), EC 2.4.1.21
   ADPglucose -> ADP + Glycogen + H+  (cytosol)
   Genes: WP_044078707.1

Genes: WP_007135123.1, WP_007134446.1, WP_007133792.1, WP_007136107.1, WP_081457469.1, WP_007134086.1, WP_007135901.1, WP_044079071.1, WP_044078707.1, WP_007135061.1, WP_007133521.1, WP_007133749.1, WP_007135480.1, WP_007135945.1, WP_007133401.1, WP_007134733.1, WP_007133478.1, WP_007134959.1, WP_007134518.1